One subsystem of Path2Models BMID000000142590, a genome-scale metabolic model of Corynebacterium pseudotuberculosis 31: 3 reactions and 2 genes.
The model assigns no subsystems; reactions are grouped by the KEGG pathway of their KEGG reaction, so a group may be only a fragment of its pathway. Arrows are two-way because the pipeline did not curate directions.

reaction | equation | compartment | EC | gene rule | PMID
L-Valine:2-oxoglutarate aminotransferase | 3-methyl-2-oxobutanoate + L-glutamate ⇌ L-valine zwitterion + 2-oxoglutarate | intracellular | 2.6.1.42, 2.6.1.6 | Cp31_1454 or Cp31_1915 | -
L-Isoleucine:2-oxoglutarate aminotransferase | 2-oxoglutarate + L-isoleucine zwitterion ⇌ (S)-3-methyl-2-oxovalerate + L-glutamate | intracellular | 2.6.1.42, 2.6.1.67 | Cp31_1454 | -
L-Leucine:2-oxoglutarate aminotransferase | 4-methyl-2-oxopentanoate + L-glutamate ⇌ L-leucine zwitterion + 2-oxoglutarate | intracellular | 2.6.1.42, 2.6.1.6, 2.6.1.67 | Cp31_1454 | -

Genes: Cp31_1454, Cp31_1915

Subsystem: Glucosinolate biosynthesis